One subsystem of SRR9205939.asm1 (Gibbons-Lab/2021_microbiome_course_data), a genome-scale metabolic model of an organism or community that the file does not name: 8 reactions and 4 genes.
The model file names no subsystems; reactions are grouped by the subsystem or pathway that their identifiers have in BiGG, VMH, KEGG or MetaCyc, so a group may be only a fragment of its pathway.

1. HMEDS
   2-C-methyl-D-erythritol 2,4-cyclodiphosphate + 2 Reduced ferredoxin -> 2 Oxidized ferredoxin + H2O + Hmbpp c  (cytosol)
   Genes: k141_46_93

2. HMEDR
   2 H+ + Hmbpp c + NADH -> H2O + Isopentenyl diphosphate + NAD+  (cytosol)
   Genes: k141_89_70

3. DCPDPS
   Farnesyl diphosphate + 7 Isopentenyl diphosphate -> (E,E,E,E,E,E,E,Z,Z) Decaprenyl diphosphate + 7 Diphosphate  (cytosol)

4. UDPDPS2
   (E,E,E,E,E,E,E,Z,Z) Decaprenyl diphosphate + Isopentenyl diphosphate + H+ -> Diphosphate + Undecaprenyl diphosphate  (cytosol)
   Genes: k141_56_93

5. Decaprenyl synthase, EC 2.5.1.91
   Farnesyl diphosphate + 7 Isopentenyl diphosphate -> All trans Decaprenyl diphosphate + 7 Diphosphate  (cytosol)
   Genes: k141_3_114 or k141_56_93

6. Undecaprenyl-diphosphate synthase
   All trans Decaprenyl diphosphate + Isopentenyl diphosphate + H+ -> Diphosphate + Undecaprenyl diphosphate  (cytosol)
   Genes: k141_56_93

7. IPDPUDCT
   Geranylgeranyl diphosphate + 7 Isopentenyl diphosphate + H+ -> 7 Diphosphate + Undecaprenyl diphosphate  (cytosol)
   Genes: k141_56_93

8. 2C-methyl-D-erythritol 2,4 cyclodiphosphate dehydratase
   2-C-methyl-D-erythritol 2,4-cyclodiphosphate + H+ -> 1-hydroxy-2-methyl-2-(E)-butenyl 4-diphosphate + H2O  (cytosol)
   Genes: k141_46_93

Genes: k141_3_114, k141_56_93, k141_89_70, k141_46_93

Subsystem: Polyprenyl Metabolism